AGORA2 Escherichia coli PA35: Inositol phosphate metabolism
Organism: Escherichia coli PA35
3 reactions and 1 gene.

- Water + 1D-myo-inositol 1-phosphate(2-) -> myo-inositol + hydrogenphosphate in the cytosol. Myo-Inositol 1-Phosphatase (EC 3.1.3.25), encoded by BC24_RS08435.
- Water + 1D-myo-inositol 3-phosphate(2-) -> myo-inositol + hydrogenphosphate in the cytosol. Myo-Inositol 3-Phosphatase (EC 3.1.3.25), encoded by BC24_RS08435.
- Water + 1D-myo-inositol 4-phosphate(2-) -> myo-inositol + hydrogenphosphate in the cytosol. Myo-Inositol 4-Phosphatase (EC 3.1.3.25), encoded by BC24_RS08435.